Organism: Homo sapiens
Category: Metabolite Pathway / Metabolic

Steps:
1. NADH + Dihydroxyacetone phosphate + Hydrogen Ion => NAD + Glycerol 3-phosphate; catalysed by Glycerol-3-phosphate dehydrogenase [NAD(+)], cytoplasmic (GPD1)
2. Palmitoleyl-CoA + Glycerol 3-phosphate => Coenzyme A + LPA(16:1(9Z)/0:0); catalysed by Glycerol-3-phosphate acyltransferase 1, mitochondrial (GPAM)
3. Tetracosanoyl-CoA + LPA(16:1(9Z)/0:0) => Coenzyme A + PA(16:1(9Z)/24:0); catalysed by 1-acyl-sn-glycerol-3-phosphate acyltransferase alpha (AGPAT1)
4. Water + PA(16:1(9Z)/24:0) => DG(16:1(9Z)/24:0/0:0) + Phosphate; catalysed by Phosphatidate phosphatase LPIN1 (LPIN1)
5. DG(16:1(9Z)/24:0/0:0) + Dihomo-gamma-Linolenoyl-CoA => Coenzyme A + TG(16:1(9Z)/24:0/20:3(8Z,11Z,14Z)); catalysed by Diacylglycerol O-acyltransferase 1 (DGAT1)

Linked pathways:
Glycolysis via Dihydroxyacetone phosphate

Proteins:
Glycerol-3-phosphate acyltransferase 1, mitochondrial (GPAM, Q9HCL2); Glycerol-3-phosphate dehydrogenase [NAD(+)], cytoplasmic (GPD1, P21695); 1-acyl-sn-glycerol-3-phosphate acyltransferase alpha (AGPAT1, Q99943); Diacylglycerol O-acyltransferase 1 (DGAT1, O75907); Phosphatidate phosphatase LPIN1 (LPIN1, Q14693)

Metabolites:
Coenzyme A; DG(16:1(9Z)/24:0/0:0); Dihomo-gamma-Linolenoyl-CoA; Dihydroxyacetone phosphate; Glycerol 3-phosphate; Hydrogen Ion; LPA(16:1(9Z)/0:0); NAD; NADH; PA(16:1(9Z)/24:0); Palmitoleyl-CoA; Phosphate; TG(16:1(9Z)/24:0/20:3(8Z,11Z,14Z)); Tetracosanoyl-CoA; Water

Description:
A triglyceride (TG, triacylglycerol, TAG, or triacylglyceride) is an ester derived from glycerol and three fatty acids. Triglycerides are the main constituents of body fat in humans and other animals, as well as vegetable fat. They are also present in the blood to enable the bidirectional transference of adipose fat and blood glucose from the liver, and are a major component of human skin oils. (Wikipedia) De novo biosynthesis of triglycerides is also known as the phosphatidic acid pathway, and it is mainly associated with the liver and adipose tissue. All membrane-localized enzymes are coloured dark green in the image. First, dihydroxyacetone phosphate (or glycerone phosphate) from glycolysis is used by the cytosolic enzyme glycerol-3-phosphate dehydrogenase [NAD(+)] to synthesize sn-glycerol 3-phosphate. Second, the mitochondrial outer membrane enzyme glycerol-3-phosphate acyltransferase esterifies an acyl-group to the sn-1 position of sn-glycerol 3-phosphate to form 1-acyl-sn-glycerol 3-phosphate (lysophosphatidic acid or LPA). The next three steps are localized to the endoplasmic reticulum membrane. The enzyme 1-acyl-sn-glycerol-3-phosphate acyltransferase converts LPA into phosphatidic acid (1,2-diacyl-sn-glycerol 3-phosphate) by esterifying an acyl-group to the sn-2 position of the glycerol backbone. Next, magnesium-dependent phosphatidate phosphatase catalyzes the conversion of phosphatidic acid into diacylglycerol. Last, the enzyme diacylglycerol O-acyltransferase synthesizes triacylglycerol from diacylglycerol and a fatty acyl-CoA.

References:
PMID 18238778, PMID 21873652, PMID 16214399, PMID 8944226, PMID 24549054, PMID 7772607, PMID 14702039, PMID 17974005

Pathway: De Novo Triacylglycerol Biosynthesis TG(16:1(9Z)/24:0/20:3(8Z,11Z,14Z)) (SMP0032930, PW033832)